Metabolic pathways - Mycobacterium canettii CIPT 140010059 (part 8 of 8)
KEGG pathway mce01100
Organism: Mycobacterium canettii CIPT 140010059 (Prokaryotes > Bacteria > Actinomycetota > Mycobacterium)
Projected from a reference pathway through KEGG orthologs, so not all of it need apply to this organism.
Only part of this genome's gene assignments is listed here.

[Further reactions]
sn-Glycerol 3-phosphate <=> Glycerone phosphate. sn-Glycerol 3-phosphate + FAD <=> Glycerone phosphate + FADH2 (R00848, EC 1.1.5.3). Catalysed by glycerol-3-phosphate dehydrogenase: glpD1 (MCAN_22711), glpD2 (MCAN_33251).
Acylglycerone phosphate <=> O-Alkylglycerone phosphate. Acylglycerone phosphate + Long-chain alcohol <=> O-Alkylglycerone phosphate + Long-chain acid anion (R04311, EC 2.5.1.26). Catalysed by alkyldihydroxyacetonephosphate synthase: MCAN_22731, agpS (MCAN_31341).
1,2-Diacyl-sn-glycerol <=> Phosphatidate. ATP + 1,2-Diacyl-sn-glycerol <=> ADP + Phosphatidate (R02240, EC 2.7.1.107). Catalysed by diacylglycerol kinase (ATP): MCAN_22741.
N-Acetyl-D-glucosamine 6-phosphate <=> D-Glucosamine 6-phosphate. N-Acetyl-D-glucosamine 6-phosphate + H2O <=> D-Glucosamine 6-phosphate + Acetate (R02059, EC 3.5.1.25). Catalysed by N-acetylglucosamine-6-phosphate deacetylase: nagA (MCAN_33601).
cis-4-Hydroxy-D-proline <=> 1-Pyrroline-4-hydroxy-2-carboxylate. cis-4-Hydroxy-D-proline + Oxygen <=> 1-Pyrroline-4-hydroxy-2-carboxylate + Hydrogen peroxide (R04221, EC 1.4.3.3). Catalysed by D-amino-acid oxidase: aao.
CDP-diacylglycerol <=> Phosphatidylglycerophosphate. CDP-diacylglycerol + sn-Glycerol 3-phosphate <=> CMP + Phosphatidylglycerophosphate (R01801, EC 2.7.8.5). Catalysed by CDP-diacylglycerol---glycerol-3-phosphate 3-phosphatidyltransferase: pgsA3 (MCAN_27731).
CDP-diacylglycerol + Phosphatidylglycerol <=> Cardiolipin. Phosphatidylglycerol + CDP-diacylglycerol <=> Cardiolipin + CMP (R02030, EC 2.7.8.41). Catalysed by cardiolipin synthase (CMP-forming): pgsA2 (MCAN_18371).
D-Glucose 6-phosphate <=> D-Glucose. ATP + D-Glucose <=> ADP + D-Glucose 6-phosphate (R00299, EC 2.7.1.2). Catalysed by glucokinase: MCAN_06491.
D-Glucose 6-phosphate <=> D-Fructose 6-phosphate (R00771, EC 5.3.1.9). Catalysed by glucose-6-phosphate isomerase: pgi.
D-Glucose 6-phosphate <=> 1D-myo-Inositol 3-phosphate (R07324, EC 5.5.1.4). Catalysed by myo-inositol-1-phosphate synthase: ino1 (MCAN_00451).
D-Ornithine <=> 5-Amino-2-oxopentanoic acid. D-Ornithine + H2O + Oxygen <=> 5-Amino-2-oxopentanoic acid + Ammonia + Hydrogen peroxide (R02457, EC 1.4.3.3). Catalysed by D-amino-acid oxidase: aao.
Glutathione <=> Cys-Gly. Glutathione + H2O <=> Cys-Gly + L-Glutamate (R00494, EC 3.4.19.13). Catalysed by gamma-glutamyltranspeptidase / glutathione hydrolase: ggtA (MCAN_07771), ggtB (MCAN_24261).
Cys-Gly <=> Glycine + L-Cysteine. Cys-Gly + H2O <=> L-Cysteine + Glycine (R00899, EC 3.4.11.1, 3.4.11.2). Catalysed by leucyl aminopeptidase: pepB (MCAN_22351); aminopeptidase N: pepN (MCAN_25061).
Glutathione <=> (5-L-Glutamyl)-L-amino acid. Glutathione + L-Amino acid <=> Cys-Gly + (5-L-Glutamyl)-L-amino acid (R01262, EC 2.3.2.2). Catalysed by gamma-glutamyltranspeptidase / glutathione hydrolase: ggtA, ggtB.
R-S-Glutathione <=> R-S-Cysteinylglycine. R-S-Glutathione + H2O <=> R-S-Cysteinylglycine + L-Glutamate (R03916, EC 2.3.2.2). Catalysed by gamma-glutamyltranspeptidase / glutathione hydrolase: ggtA, ggtB.
R-S-Cysteinylglycine <=> S-Substituted L-cysteine. R-S-Cysteinylglycine + H2O <=> S-Substituted L-cysteine + Glycine (R04951, EC 3.4.11.1, 3.4.11.2). Catalysed by leucyl aminopeptidase: pepB; aminopeptidase N: pepN.
L-Fuculose 1-phosphate <=> Glycerone phosphate. L-Fuculose 1-phosphate <=> Glycerone phosphate + (S)-Lactaldehyde (R02262, EC 4.1.2.17). Catalysed by L-fuculose-phosphate aldolase: fucA.
Nitroalkane <=> Nitrite. Ethylnitronate + Oxygen + Reduced FMN <=> Acetaldehyde + Nitrite + FMN + H2O (R00025, EC 1.13.12.16). Catalysed by nitronate monooxygenase: MCAN_00201, MCAN_28091.
Peptide <=> L-Proline. Peptide + H2O <=> L-Proline + Peptide (R00135, EC 3.4.11.5). Catalysed by proline iminopeptidase: pip (MCAN_08421).
L-Asparagine <=> L-Aspartate. L-Asparagine + H2O <=> L-Aspartate + Ammonia (R00485, EC 3.5.1.1). Catalysed by L-asparaginase: ansA (MCAN_15611).
L-Asparagine <=> L-Aspartate. ATP + L-Aspartate + L-Glutamine + H2O <=> AMP + Diphosphate + L-Asparagine + L-Glutamate (R00578, EC 6.3.5.4). Catalysed by asparagine synthase (glutamine-hydrolysing): asnB (MCAN_22231).
ITP <=> IMP. ITP + H2O <=> IMP + Diphosphate (R00720, EC 3.6.1.66). Catalysed by XTP/dITP diphosphohydrolase: MCAN_13591; nucleoside triphosphate diphosphatase: MCAN_10261.
ITP <=> IDP. ATP + IDP <=> ADP + ITP (R00722, EC 2.7.4.6). Catalysed by nucleoside-diphosphate kinase: ndkA.
Ethanol <=> Acetaldehyde. Ethanol + NADP+ <=> Acetaldehyde + NADPH + H+ (R00746, EC 1.1.1.2). Catalysed by alcohol dehydrogenase (NADP+): adhC (MCAN_30701).
Ethanol <=> Acetaldehyde. Ethanol + NAD+ <=> Acetaldehyde + NADH + H+ (R00754, EC 1.1.1.1). Catalysed by alcohol dehydrogenase: adhE1, adh; S-(hydroxymethyl)glutathione dehydrogenase / alcohol dehydrogenase: adhB; alcohol dehydrogenase, propanol-preferring: adhA.
D-Ribose <=> D-Ribose 5-phosphate. ATP + D-Ribose <=> ADP + D-Ribose 5-phosphate (R01051, EC 2.7.1.15). Catalysed by ribokinase: rbsK (MCAN_24741).
Butanal <=> Butanoyl-CoA. Butanal + CoA + NAD+ <=> Butanoyl-CoA + NADH + H+ (R01172, EC 1.2.1.10). Catalysed by acetaldehyde dehydrogenase: MCAN_35461.
O-Acetyl-L-homoserine <=> L-Homocysteine. O-Acetyl-L-homoserine + Hydrogen sulfide <=> L-Homocysteine + Acetate (R01287, EC 2.5.1.49). Catalysed by O-acetylhomoserine (thiol)-lyase: metC.
Cob(I)alamin <=> Cobamide coenzyme. ATP + Cob(I)alamin <=> Triphosphate + Cobamide coenzyme (R01492, EC 2.5.1.17). Catalysed by cob(I)alamin adenosyltransferase: MCAN_13301; cob(I)alamin adenosyltransferase: cobO.
Pyridoxal <=> Pyridoxamine. Pyridoxamine + H2O + Oxygen <=> Pyridoxal + Ammonia + Hydrogen peroxide (R01710, EC 1.4.3.5). Catalysed by pyridoxamine 5'-phosphate oxidase: pdxH.
Pyridoxal <=> Pyridoxine. Pyridoxine + Oxygen <=> Pyridoxal + Hydrogen peroxide (R01711, EC 1.4.3.5). Catalysed by pyridoxamine 5'-phosphate oxidase: pdxH.
(R)-S-Lactoylglutathione <=> (R)-Lactate. (R)-S-Lactoylglutathione + H2O <=> Glutathione + (R)-Lactate (R01736, EC 3.1.2.6). Catalysed by hydroxyacylglutathione hydrolase: MCAN_26231.
O-Acetyl-L-homoserine <=> L-Homoserine. Acetyl-CoA + L-Homoserine <=> CoA + O-Acetyl-L-homoserine (R01776, EC 2.3.1.31). Catalysed by homoserine O-acetyltransferase/O-succinyltransferase: metA.
O-Acetyl-L-homoserine <=> L-Homocysteine. O-Acetyl-L-homoserine + Thiosulfate + Thioredoxin + H+ <=> L-Homocysteine + Sulfite + Thioredoxin disulfide + Acetate (R02026). Catalysed by cystathionine gamma-synthase: metB; O-acetylhomoserine (thiol)-lyase: metC.
Imidazole-4-acetaldehyde <=> Imidazole-4-acetate. Imidazole-4-acetaldehyde + NAD+ + H2O <=> Imidazole-4-acetate + NADH + H+ (R04065, EC 1.2.1.3). Catalysed by aldehyde dehydrogenase (NAD+): MCAN_01501, MCAN_02291, aldA.
N-Methylhistamine <=> Methylimidazole acetaldehyde. N-Methylhistamine + H2O + Oxygen <=> Methylimidazole acetaldehyde + Ammonia + Hydrogen peroxide (R04674, EC 1.4.3.4). Catalysed by monoamine oxidase: aofH.
Nicotinamide-beta-riboside <=> Nicotinamide. Nicotinamide-beta-riboside + Orthophosphate <=> Nicotinamide + alpha-D-Ribose 1-phosphate (R02294, EC 2.4.2.1). Catalysed by purine-nucleoside phosphorylase: deoD.
Nicotinamide D-ribonucleotide <=> NAD+. NAD+ + H2O <=> AMP + Nicotinamide D-ribonucleotide (R00103, EC 3.6.1.22, 3.6.1.9). Catalysed by NAD+ diphosphatase: nudC; nucleoside triphosphate diphosphatase: MCAN_10261.
Nicotinamide D-ribonucleotide <=> NAD+. ATP + Nicotinamide D-ribonucleotide <=> Diphosphate + NAD+ (R00137, EC 2.7.7.1, 2.7.7.18). Catalysed by nicotinate-nucleotide adenylyltransferase: nadD; HTH-type transcriptional regulator, transcriptional repressor of NAD biosynthesis genes: nadR.
Nicotinamide-beta-riboside <=> Nicotinamide D-ribonucleotide. ATP + Nicotinamide-beta-riboside <=> ADP + Nicotinamide D-ribonucleotide (R02324, EC 2.7.1.22). Catalysed by HTH-type transcriptional regulator, transcriptional repressor of NAD biosynthesis genes: nadR.
Deoxycytidine <=> Deoxyuridine. Deoxycytidine + H2O <=> Deoxyuridine + Ammonia (R02485, EC 3.5.4.5). Catalysed by cytidine deaminase: cdd.
Deoxyuridine <=> Uracil. Deoxyuridine + Orthophosphate <=> Uracil + 2-Deoxy-D-ribose 1-phosphate (R02484, EC 2.4.2.4, 2.4.2.1). Catalysed by thymidine phosphorylase: deoA; purine-nucleoside phosphorylase: deoD.
beta-D-Fructose 6-phosphate <=> alpha-D-Glucose 6-phosphate. alpha-D-Glucose 6-phosphate <=> beta-D-Fructose 6-phosphate (R02740, EC 5.3.1.9). Catalysed by glucose-6-phosphate isomerase: pgi.
2-Deoxy-D-ribose 5-phosphate <=> D-Glyceraldehyde 3-phosphate. 2-Deoxy-D-ribose 5-phosphate <=> D-Glyceraldehyde 3-phosphate + Acetaldehyde (R01066, EC 4.1.2.4). Catalysed by deoxyribose-phosphate aldolase: deoC (MCAN_04781).
2-Deoxy-D-ribose 5-phosphate <=> Deoxyribose. 2-Deoxy-D-ribose 5-phosphate + ADP <=> Deoxyribose + ATP (R02750, EC 2.7.1.15). Catalysed by ribokinase: rbsK.
3-Oxoacyl-[acyl-carrier protein] <=> (3R)-3-Hydroxyacyl-[acyl-carrier protein]. (3R)-3-Hydroxyacyl-[acyl-carrier protein] + NADP+ <=> 3-Oxoacyl-[acyl-carrier protein] + NADPH + H+ (R02767, EC 1.1.1.100). Catalysed by 3-oxoacyl-[acyl-carrier protein] reductase: fabG4, fabG2.
UDP-N-acetylmuramoyl-L-alanine <=> UDP-N-acetylmuramoyl-L-alanyl-D-glutamate. ATP + UDP-N-acetylmuramoyl-L-alanine + D-Glutamate <=> ADP + Orthophosphate + UDP-N-acetylmuramoyl-L-alanyl-D-glutamate (R02783, EC 6.3.2.9). Catalysed by UDP-N-acetylmuramoylalanine--D-glutamate ligase: murD (MCAN_21791).
UDP-N-acetylmuramoyl-L-alanyl-gamma-D-glutamyl-L-lysine <=> UDPMurNAc(oyl-L-Ala-D-gamma-Glu-L-Lys-D-Ala-D-Ala). ATP + UDP-N-acetylmuramoyl-L-alanyl-gamma-D-glutamyl-L-lysine + D-Alanyl-D-alanine <=> ADP + Orthophosphate + UDPMurNAc(oyl-L-Ala-D-gamma-Glu-L-Lys-D-Ala-D-Ala) (R04573, EC 6.3.2.10). Catalysed by UDP-N-acetylmuramoyl-tripeptide--D-alanyl-D-alanine ligase: murF.
UDPMurNAc(oyl-L-Ala-D-gamma-Glu-L-Lys-D-Ala-D-Ala) <=> MurAc(oyl-L-Ala-D-gamma-Glu-L-Lys-D-Ala-D-Ala)-diphospho-undecaprenol. UDPMurNAc(oyl-L-Ala-D-gamma-Glu-L-Lys-D-Ala-D-Ala) + di-trans,poly-cis-Undecaprenyl phosphate <=> UMP + MurAc(oyl-L-Ala-D-gamma-Glu-L-Lys-D-Ala-D-Ala)-diphospho-undecaprenol (R05629, EC 2.7.8.13). Catalysed by phospho-N-acetylmuramoyl-pentapeptide-transferase: murX.
MurAc(oyl-L-Ala-D-gamma-Glu-L-Lys-D-Ala-D-Ala)-diphospho-undecaprenol <=> Undecaprenyl-diphospho-N-acetylmuramoyl-(N-acetylglucosamine)-L-alanyl-gamma-D-glutamyl-L-lysyl-D-alanyl-D-alanine. MurAc(oyl-L-Ala-D-gamma-Glu-L-Lys-D-Ala-D-Ala)-diphospho-undecaprenol + UDP-N-acetyl-alpha-D-glucosamine <=> Undecaprenyl-diphospho-N-acetylmuramoyl-(N-acetylglucosamine)-L-alanyl-gamma-D-glutamyl-L-lysyl-D-alanyl-D-alanine + UDP (R05662, EC 2.4.1.227). Catalysed by UDP-N-acetylglucosamine--N-acetylmuramyl-(pentapeptide) pyrophosphoryl-undecaprenol N-acetylglucosamine transferase: murG.
Undecaprenyl-diphospho-N-acetylmuramoyl-(N-acetylglucosamine)-L-alanyl-gamma-D-glutamyl-L-lysyl-D-alanyl-D-alanine <=> Undecaprenyl-diphospho-N-acetylmuramoyl-(N-acetylglucosamine)-L-alanyl-D-isoglutaminyl-L-lysyl-D-alanyl-D-alanine. ATP + Undecaprenyl-diphospho-N-acetylmuramoyl-(N-acetylglucosamine)-L-alanyl-gamma-D-glutamyl-L-lysyl-D-alanyl-D-alanine + Ammonia <=> ADP + Orthophosphate + Undecaprenyl-diphospho-N-acetylmuramoyl-(N-acetylglucosamine)-L-alanyl-D-isoglutaminyl-L-lysyl-D-alanyl-D-alanine (R05030, EC 6.3.5.13). Catalysed by lipid II isoglutaminyl synthase (glutamine-hydrolysing): cobQ2 (MCAN_37351); lipid II isoglutaminyl synthase (glutamine-hydrolysing): MCAN_37341.
XTP <=> Xanthosine 5'-phosphate. XTP + H2O <=> Xanthosine 5'-phosphate + Diphosphate (R02720, EC 3.6.1.66). Catalysed by XTP/dITP diphosphohydrolase: MCAN_13591.
5-Hydroxyindoleacetaldehyde <=> Serotonin. Serotonin + H2O + Oxygen <=> 5-Hydroxyindoleacetaldehyde + Ammonia + Hydrogen peroxide (R02908, EC 1.4.3.4). Catalysed by monoamine oxidase: aofH.
Pantetheine <=> Pantetheine 4'-phosphate. ATP + Pantetheine <=> ADP + Pantetheine 4'-phosphate (R02971, EC 2.7.1.33). Catalysed by type I pantothenate kinase: coaA; type III pantothenate kinase: MCAN_36121.
UDP-N-acetylmuramoyl-L-alanine <=> UDP-N-acetylmuramate. ATP + UDP-N-acetylmuramate + L-Alanine <=> ADP + Orthophosphate + UDP-N-acetylmuramoyl-L-alanine (R03193, EC 6.3.2.8). Catalysed by UDP-N-acetylmuramate--alanine ligase: murC (MCAN_21761).
O-Acetyl-L-homoserine <=> L-Cystathionine. O-Acetyl-L-homoserine + L-Cysteine <=> L-Cystathionine + Acetate (R03217, EC 2.5.1.48). Catalysed by cystathionine gamma-synthase: metB.
4-Trimethylammoniobutanal <=> 4-Trimethylammoniobutanoate. 4-Trimethylammoniobutanal + NAD+ + H2O <=> 4-Trimethylammoniobutanoate + NADH + H+ (R03283, EC 1.2.1.3). Catalysed by aldehyde dehydrogenase (NAD+): MCAN_01501, MCAN_02291, aldA.
2-Carboxy-2,5-dihydro-5-oxofuran-2-acetate <=> 2-Oxo-2,3-dihydrofuran-5-acetate. 2-Carboxy-2,5-dihydro-5-oxofuran-2-acetate <=> 2-Oxo-2,3-dihydrofuran-5-acetate + CO2 (R03470, EC 4.1.1.44). Catalysed by 4-carboxymuconolactone decarboxylase: MCAN_07751.
Carbamate <=> Carbamoyl phosphate. ATP + Carbamate <=> ADP + Carbamoyl phosphate (R01395, EC 6.3.5.5). Catalysed by carbamoyl-phosphate synthase large subunit: carB; carbamoyl-phosphate synthase small subunit: carA.
D-Allose 6-phosphate <=> D-Allulose 6-phosphate (R09030, EC 5.3.1.6). Catalysed by ribose 5-phosphate isomerase B: MCAN_25041.
L-Selenocysteine <=> L-Alanine + Hydrogen selenide. L-Selenocysteine + Reduced acceptor <=> Hydrogen selenide + L-Alanine + Acceptor (R03599, EC 4.4.1.16). Catalysed by cysteine desulfurase / selenocysteine lyase: csd (MCAN_14801).
Aminoacetone <=> Methylglyoxal. Aminoacetone + H2O + Oxygen <=> Methylglyoxal + Ammonia + Hydrogen peroxide (R02529, EC 1.4.3.4). Catalysed by monoamine oxidase: aofH.
Glutaminyl-tRNA <=> L-Glutamyl-tRNA(Gln). Glutaminyl-tRNA + L-Glutamate + Orthophosphate + ADP <=> L-Glutamyl-tRNA(Gln) + L-Glutamine + ATP + H2O (R03905, EC 6.3.5.7). Catalysed by aspartyl-tRNA(Asn)/glutamyl-tRNA(Gln) amidotransferase subunit A: gatA (MCAN_30341); aspartyl-tRNA(Asn)/glutamyl-tRNA(Gln) amidotransferase subunit B: gatB (MCAN_30321); aspartyl-tRNA(Asn)/glutamyl-tRNA(Gln) amidotransferase subunit C: gatC (MCAN_30351).
3-Hydroxyisovaleryl-CoA <=> 3-Methylcrotonyl-CoA. 3-Hydroxyisovaleryl-CoA <=> 3-Methylcrotonyl-CoA + H2O (R04137, EC 4.2.1.17). Catalysed by enoyl-CoA hydratase: echA8, echA12, echA14, echA17; 3-hydroxyacyl-CoA dehydrogenase / enoyl-CoA hydratase / 3-hydroxybutyryl-CoA epimerase: fadB.
(2S,3S)-3-Hydroxy-2-methylbutanoyl-CoA <=> 2-Methylacetoacetyl-CoA. (2S,3S)-3-Hydroxy-2-methylbutanoyl-CoA + NAD+ <=> 2-Methylacetoacetyl-CoA + NADH + H+ (R04203, EC 1.1.1.35). Catalysed by 3-hydroxyacyl-CoA dehydrogenase / enoyl-CoA hydratase / 3-hydroxybutyryl-CoA epimerase: fadB.
(2S,3S)-3-Hydroxy-2-methylbutanoyl-CoA <=> 2-Methylbut-2-enoyl-CoA. (2S,3S)-3-Hydroxy-2-methylbutanoyl-CoA <=> 2-Methylbut-2-enoyl-CoA + H2O (R04204, EC 4.2.1.17). Catalysed by enoyl-CoA hydratase: echA8, echA12, echA14, echA17; 3-hydroxyacyl-CoA dehydrogenase / enoyl-CoA hydratase / 3-hydroxybutyryl-CoA epimerase: fadB.
2-Methylbut-2-enoyl-CoA <=> (S)-2-Methylbutanoyl-CoA. (S)-2-Methylbutanoyl-CoA + Acceptor <=> 2-Methylbut-2-enoyl-CoA + Reduced acceptor (R03172, EC 1.3.8.5, 1.3.8.7). Catalysed by acyl-CoA dehydrogenase: fadE1, fadE2, fadE4, fadE13, fadE23; short-chain 2-methylacyl-CoA dehydrogenase: fadE19.
O-1-Alk-1-enyl-2-acyl-sn-glycero-3-phosphoethanolamine <=> 1-Alkenyl-2-acylglycerol. O-1-Alk-1-enyl-2-acyl-sn-glycero-3-phosphoethanolamine + H2O <=> 1-Alkenyl-2-acylglycerol + Ethanolamine phosphate (R07381, EC 3.1.4.3). Catalysed by phospholipase C: plcD, plcC, plcB, plcA.
Cortolone <=> Tetrahydrocortisone. Cortolone + NAD+ <=> Tetrahydrocortisone + NADH + H+ (R04831, EC 1.1.1.53). Catalysed by 3alpha(or 20beta)-hydroxysteroid dehydrogenase: fabG3 (MCAN_20221).
Cortol <=> Urocortisol. Cortol + NAD+ <=> Urocortisol + NADH + H+ (R04834, EC 1.1.1.53). Catalysed by 3alpha(or 20beta)-hydroxysteroid dehydrogenase: fabG3.
Pregnanediol <=> Pregnanolone. Pregnanediol + NAD+ <=> Pregnanolone + NADH + H+ (R04847, EC 1.1.1.53). Catalysed by 3alpha(or 20beta)-hydroxysteroid dehydrogenase: fabG3.
Phenylpropanoate <=> cis-3-(Carboxy-ethyl)-3,5-cyclo-hexadiene-1,2-diol. Phenylpropanoate + Oxygen + NADH + H+ <=> cis-3-(Carboxy-ethyl)-3,5-cyclo-hexadiene-1,2-diol + NAD+ (R06782, EC 1.14.12.19). Catalysed by 3-phenylpropionate/trans-cinnamate dioxygenase ferredoxin reductase component: MCAN_18841.
5-Hydroxyindoleacetaldehyde <=> 5-Hydroxyindoleacetate. 5-Hydroxyindoleacetaldehyde + NAD+ + H2O <=> 5-Hydroxyindoleacetate + H+ + NADH (R04903, EC 1.2.1.3). Catalysed by aldehyde dehydrogenase (NAD+): MCAN_01501, MCAN_02291, aldA.
5-Hydroxykynurenamine <=> 4,6-Dihydroxyquinoline. 5-Hydroxykynurenamine + H2O + Oxygen <=> 4,6-Dihydroxyquinoline + Ammonia + Hydrogen peroxide + H2O (R04908, EC 1.4.3.4). Catalysed by monoamine oxidase: aofH.
L-Selenocysteine <=> L-Selenocystathionine. O-Phosphorylhomoserine + L-Selenocysteine <=> L-Selenocystathionine + Orthophosphate (R04944, EC 2.5.1.48). Catalysed by cystathionine gamma-synthase: metB.
L-Selenocystathionine <=> Selenohomocysteine. L-Selenocystathionine + H2O <=> Selenohomocysteine + Ammonia + Pyruvate (R04941, EC 4.4.1.13). Catalysed by cysteine-S-conjugate beta-lyase: MCAN_00751, MCAN_23201.
Selenohomocysteine <=> L-Selenomethionine. Selenohomocysteine + 5-Methyltetrahydropteroyltri-L-glutamate <=> L-Selenomethionine + Tetrahydropteroyltri-L-glutamate (R09365, EC 2.1.1.13, 2.1.1.14). Catalysed by 5-methyltetrahydrofolate--homocysteine methyltransferase: metH; 5-methyltetrahydropteroyltriglutamate--homocysteine methyltransferase: metE.
L-Selenomethionine <=> Selenomethionyl-tRNA(Met). ATP + L-Selenomethionine + tRNA(Met) <=> AMP + Diphosphate + Selenomethionyl-tRNA(Met) (R04773, EC 6.1.1.10). Catalysed by methionyl-tRNA synthetase: metS (MCAN_10121).
L-Selenocysteine <=> L-Selenocystathionine. O-Succinyl-L-homoserine + L-Selenocysteine <=> L-Selenocystathionine + Succinate (R04946, EC 2.5.1.48). Catalysed by cystathionine gamma-synthase: metB.
trans-3-Chloroacrylic acid <=> trans-3-Chloroallyl aldehyde. trans-3-Chloroallyl aldehyde + H2O <=> trans-3-Chloroacrylic acid + 2 H+ (R05237, EC 1.2.1.3). Catalysed by aldehyde dehydrogenase (NAD+): MCAN_01501, MCAN_02291, aldA.
trans-3-Chloroallyl aldehyde <=> trans-3-Chloro-2-propene-1-ol. trans-3-Chloro-2-propene-1-ol + NAD+ <=> trans-3-Chloroallyl aldehyde + NADH + H+ (R05233, EC 1.1.1.1). Catalysed by alcohol dehydrogenase: adhE1, adh; S-(hydroxymethyl)glutathione dehydrogenase / alcohol dehydrogenase: adhB; alcohol dehydrogenase, propanol-preferring: adhA.
trans-3-Chloro-2-propene-1-ol <=> trans-1,3-Dichloropropene. trans-1,3-Dichloropropene + H2O <=> trans-3-Chloro-2-propene-1-ol + Hydrochloric acid (R05367, EC 3.8.1.5). Catalysed by haloalkane dehalogenase: MCAN_18481, MCAN_23221, dhaA (MCAN_26211).
cis-3-Chloroacrylic acid <=> cis-3-Chloroallyl aldehyde. cis-3-Chloroallyl aldehyde + H2O <=> cis-3-Chloroacrylic acid + 2 H+ (R05238, EC 1.2.1.3). Catalysed by aldehyde dehydrogenase (NAD+): MCAN_01501, MCAN_02291, aldA.
cis-3-Chloroallyl aldehyde <=> cis-3-Chloro-2-propene-1-ol. cis-3-Chloro-2-propene-1-ol + NAD+ <=> cis-3-Chloroallyl aldehyde + NADH + H+ (R05234, EC 1.1.1.1). Catalysed by alcohol dehydrogenase: adhE1, adh; S-(hydroxymethyl)glutathione dehydrogenase / alcohol dehydrogenase: adhB; alcohol dehydrogenase, propanol-preferring: adhA.
cis-3-Chloro-2-propene-1-ol <=> cis-1,3-Dichloropropene. cis-1,3-Dichloropropene + H2O <=> cis-3-Chloro-2-propene-1-ol + Hydrochloric acid (R05368, EC 3.8.1.5). Catalysed by haloalkane dehalogenase: MCAN_18481, MCAN_23221, dhaA.
Chloroacetic acid <=> Chloroacetaldehyde. Chloroacetaldehyde + NAD+ + H2O <=> Chloroacetic acid + NADH + H+ (R05286, EC 1.2.1.3). Catalysed by aldehyde dehydrogenase (NAD+): MCAN_01501, MCAN_02291, aldA.
2-Chloroethanol <=> 1,2-Dichloroethane. 1,2-Dichloroethane + H2O <=> 2-Chloroethanol + Hydrochloric acid (R05284, EC 3.8.1.5). Catalysed by haloalkane dehalogenase: MCAN_18481, MCAN_23221, dhaA.
cis-2-Chloro-4-carboxymethylenebut-2-en-1,4-olide <=> 2-Chloromaleylacetate. cis-2-Chloro-4-carboxymethylenebut-2-en-1,4-olide + H2O <=> 2-Chloromaleylacetate (R05511, EC 3.1.1.45). Catalysed by carboxymethylenebutenolidase: MCAN_20771, MCAN_27931.
Cobalt-precorrin 3 <=> Cobalt-precorrin 4. Cobalt-precorrin 3 + S-Adenosyl-L-methionine <=> Cobalt-precorrin 4 + S-Adenosyl-L-homocysteine (R05809, EC 2.1.1.131). Catalysed by precorrin-2 C20-methyltransferase / precorrin-3B C17-methyltransferase: cobI.
4-Fluoromuconolactone <=> 2-Maleylacetate. 4-Fluoromuconolactone + H2O <=> 2-Maleylacetate + Hydrofluoric acid (R08121, EC 3.1.1.45). Catalysed by carboxymethylenebutenolidase: MCAN_20771, MCAN_27931.
Linamarin <=> Acetone cyanohydrin. Linamarin + H2O <=> Acetone cyanohydrin + beta-D-Glucose (R10040, EC 3.2.1.21). Catalysed by beta-glucosidase: bglS.
Biotin sulfoxide <=> Biotin. Biotin sulfoxide + NADPH + H+ <=> Biotin + NADP+ + H2O (R10127, EC 1.-.-.-). Catalysed by biotin/methionine sulfoxide reductase: bisC (MCAN_14581).
(S)-2-Aminobutanoate <=> 2-Oxobutanoate. (S)-2-Aminobutanoate + 2-Oxoglutarate <=> 2-Oxobutanoate + L-Glutamate (R10991, EC 2.6.1.42). Catalysed by branched-chain amino acid aminotransferase: ilvE.
(S)-2-Aminobutanoate <=> gamma-L-Glutamyl-L-2-aminobutyrate. ATP + L-Glutamate + (S)-2-Aminobutanoate <=> ADP + Orthophosphate + gamma-L-Glutamyl-L-2-aminobutyrate (R10993, EC 6.3.2.2). Catalysed by glutamate---cysteine ligase: gshA.
Triacylated phosphatidyl-myo-inositol tetramannoside <=> Triacylated phosphatidyl-myo-inositol pentamannoside. beta-D-Mannosylphosphodecaprenol + Triacylated phosphatidyl-myo-inositol tetramannoside <=> Decaprenol phosphate + Triacylated phosphatidyl-myo-inositol pentamannoside (R11997, EC 2.4.1.-). Catalysed by alpha-1,2-mannosyltransferase: MCAN_11691.
Daidzin <=> Daidzein. Daidzin + H2O <=> Daidzein + beta-D-Glucose (R13051, EC 3.2.1.21). Catalysed by beta-glucosidase: bglS.
1,3,4,6-Tetrachloro-1,4-cyclohexadiene + H2O <=> 2,4,5-Trichloro-2,5-cyclohexadiene-1-ol + Hydrochloric acid (R05369, EC 3.8.1.5). Catalysed by haloalkane dehalogenase: MCAN_18481, MCAN_23221, dhaA.
2,4,5-Trichloro-2,5-cyclohexadiene-1-ol + H2O <=> 2,5-Dichloro-2,5-cyclohexadiene-1,4-diol + Hydrochloric acid (R05370, EC 3.8.1.5). Catalysed by haloalkane dehalogenase: MCAN_18481, MCAN_23221, dhaA.

[Other genes on the map]
MCAN_07641: conserved hypothetical protein [K01822; EC 5.3.3.1]
ATPB (MCAN_13211): putative ATP synthase A chain ATPB (protein 6) [K02108]
ATPF (MCAN_13231): putative ATP synthase B chain ATPF [K02109]
ATPH (MCAN_13241): putative ATP synthase delta chain ATPH [K02109, K02113]
ATPE (MCAN_13221): putative ATP synthase C chain ATPE (lipid-binding protein) (dicyclohexylcarbodiimide-binding protein) [K02110]
ATPA (MCAN_13251): putative ATP synthase alpha chain ATPA [K02111; EC 7.1.2.2, 7.2.2.1]
ATPD (MCAN_13271): putative ATP synthase beta chain ATPD [K02112; EC 7.1.2.2, 7.2.2.1]
ATPC (MCAN_13281): putative ATP synthase epsilon chain ATPC [K02114]
ATPG (MCAN_13261): putative ATP synthase gamma chain ATPG [K02115]
ctaD (MCAN_30681): putative cytochrome C oxidase polypeptide I CTAD (cytochrome AA3 subunit 1) [K02274; EC 7.1.1.9]
ctaC (MCAN_22221): putative transmembrane cytochrome C oxidase (subunit II) CTAC [K02275; EC 7.1.1.9]
ctaE (MCAN_22151): putative cytochrome C oxidase (subunit III) CTAE [K02276; EC 7.1.1.9]
pbpB (MCAN_21871): putative penicillin-binding membrane protein pbpB [K03587; EC 3.4.16.4]
ndhA (MCAN_03941): putative membrane NADH dehydrogenase NDHA [K03885; EC 1.6.5.9]
MCAN_18281: putative dehydrogenase [K03885; EC 1.6.5.9]
ndh (MCAN_18691): putative NADH dehydrogenase NDH [K03885; EC 1.6.5.9]
qcrC (MCAN_22161): putative ubiquinol-cytochrome C reductase QcrC (cytochrome C subunit) [K03889; EC 7.1.1.8]
qcrA (MCAN_22171): putative Rieske iron-sulfur protein QcrA [K03890; EC 7.1.1.8]
qcrB (MCAN_22181): putative ubiquinol-cytochrome C reductase QcrB (cytochrome B subunit) [K03891; EC 7.1.1.8]
pbpA (MCAN_00151): penicillin-binding protein A [K05364]
dacB2 (MCAN_29321): putative D-alanyl-D-alanine carboxypeptidase DACB2 (penicillin-binding protein) (DD-peptidase) (DD-carboxypeptidase) (PBP) (DD-transpeptidase) (serine-type D-ala-D-ala carboxypeptidase) (D-amino acid hydrolase) [K07258; EC 3.4.16.4]
dacB1 (MCAN_33581): putative penicillin-binding protein DACB1 (D-alanyl-D-alanine carboxypeptidase) (DD-peptidase) (DD-carboxypeptidase) (PBP) (DD-transpeptidase) (serine-type D-ala-D-ala carboxypeptidase) (D-amino acid hydrolase) [K07258; EC 3.4.16.4]
MCAN_36391: conserved hypothetical protein [K07259; EC 3.4.16.4, 3.4.21.-]
MCAN_38121: putative conserved transmembrane protein [K13686; EC 2.4.2.46]
MCAN_33331: putative acid phosphatase (acid phosphomonoesterase) (phosphomonoesterase) (glycerophosphatase) [K21302; EC 3.1.3.64]
MCAN_22211: putative conserved integral membrane protein [K27109; EC 7.1.1.9]
MCAN_32861: conserved hypothetical protein (CPSA-related protein) [K27775]

[Modules complete in this genome]
Valine/isoleucine biosynthesis, pyruvate => valine / 2-oxobutanoate => isoleucine (M00019)
Serine biosynthesis, glycerate-3P => serine (M00020)
Cysteine biosynthesis, serine => cysteine (M00021)
GABA (gamma-Aminobutyrate) shunt (M00027)
Fumarate reductase, prokaryotes (M00150)
C10-C20 isoprenoid biosynthesis, bacteria (M00364)
C10-C20 isoprenoid biosynthesis, archaea (M00365)
Histidine biosynthesis, PRPP => histidine (M00026)
Ornithine biosynthesis, glutamate => ornithine (M00028)
De novo purine biosynthesis, PRPP + glutamine => IMP (M00048)
Adenine ribonucleotide biosynthesis, IMP => ADP,ATP (M00049)
Guanine ribonucleotide biosynthesis, IMP => GDP,GTP (M00050)
Pyrimidine ribonucleotide biosynthesis, UMP => UDP/UTP,CDP/CTP (M00052)
Deoxyribonucleotide biosynthesis, ADP/GDP/CDP/UDP => dATP/dGTP/dCTP/dUTP (M00053)
beta-Oxidation, acyl-CoA synthesis (M00086)
NADH:quinone oxidoreductase, prokaryotes (M00144)
Succinate dehydrogenase, prokaryotes (M00149)
Citrate cycle, first carbon oxidation, oxaloacetate => 2-oxoglutarate (M00010)
Citrate cycle, second carbon oxidation, 2-oxoglutarate => oxaloacetate (M00011)
Glyoxylate cycle (M00012)
Glycolysis, core module involving three-carbon compounds (M00002)
Gluconeogenesis, oxaloacetate => fructose-6P (M00003)
Pentose phosphate pathway (Pentose phosphate cycle) (M00004)
PRPP biosynthesis, ribose-5P => PRPP (M00005)
Pentose phosphate pathway, oxidative phase, glucose-6P => ribulose-5P (M00006)
Glycolysis (Embden-Meyerhof pathway), glucose => pyruvate (M00001)
NAD biosynthesis, aspartate => quinolinate => NAD (M00115)
Pantothenate biosynthesis, valine/L-aspartate => pantothenate (M00119)
Pentose phosphate pathway, non-oxidative phase, fructose-6P => ribose-5P (M00007)
Citrate cycle (TCA cycle, Krebs cycle) (M00009)
Proline biosynthesis, glutamate => proline (M00015)
Lysine biosynthesis, succinyl-DAP pathway, aspartate => lysine (M00016)
Methionine biosynthesis, aspartate => homoserine => methionine (M00017)
Threonine biosynthesis, aspartate => homoserine => threonine (M00018)
Coenzyme A biosynthesis, pantothenate => CoA (M00120)
Cobalamin biosynthesis, cobyrinate a,c-diamide => cobalamin (M00122)
Biotin biosynthesis, pimeloyl-ACP/CoA => biotin (M00123)
C5 isoprenoid biosynthesis, non-mevalonate pathway (M00096)
Acylglycerol degradation (M00098)
Propanoyl-CoA metabolism, propanoyl-CoA => succinyl-CoA (M00741)
Assimilatory sulfate reduction, sulfate => H2S (M00176)
Cytochrome bc1 complex respiratory unit (M00151)
Cytochrome c oxidase, prokaryotes (M00155)
UDP-Glc biosynthesis, Glc => UDP-Glc (M00549)
Glycine cleavage system (M00621)
UDP-Gal biosynthesis, Gal => UDP-Gal (M00554)
Dissimilatory nitrate reduction, nitrate => ammonia (M00530)
Isoleucine biosynthesis, threonine => 2-oxobutanoate => isoleucine (M00570)
F-type ATPase, prokaryotes and chloroplasts (M00157)
Phosphate acetyltransferase-acetate kinase pathway, acetyl-CoA => acetate (M00579)
Leucine biosynthesis, 2-oxoisovalerate => 2-oxoisocaproate (M00432)
Fatty acid biosynthesis, initiation (M00082)
Fatty acid biosynthesis, elongation (M00083)
Pyruvate oxidation, pyruvate => acetyl-CoA (M00307)
beta-Oxidation (M00087)
Phosphatidylethanolamine (PE) biosynthesis, PA => PS => PE (M00093)
Arginine biosynthesis, ornithine => arginine (M00844)
Siroheme biosynthesis, glutamyl-tRNA => siroheme (M00846)
dTDP-L-Rha biosynthesis, Glc-1P => dTDP-L-Rha (M00793)
Glycogen biosynthesis, glucose-1P => glycogen/starch (M00854)
Lipoic acid biosynthesis, plants and bacteria, octanoyl-ACP => dihydrolipoyl-E2/H (M00881)
Pyrimidine deoxyribonucleotide biosynthesis, UDP => dTTP (M00938)
Proline degradation, proline => glutamate (M00970)
Proline metabolism (M00972)
Heme biosynthesis, bacteria, glutamyl-tRNA => coproporphyrin III => heme (M00926)
UDP-GlcNAc biosynthesis, prokaryotes, Fru-6P => UDP-GlcNAc (M00909)
Pyridoxal phosphate biosynthesis, R5P + glyceraldehyde-3P + glutamine => pyridoxal-P (M00916)
UDP-MurNAc biosynthesis, Fru-6P => UDP-MurNAc (M00995)
GDP-L-Fuc biosynthesis, GDP-Man => GDP-L-Fuc (M01016)
Ergothioneine biosynthesis, bacteria, histidine => ergothioneine (M01062)
Ornithine-ammonia cycle (M00978)
Galactofuranan biosynthesis, decaprenyl phosphate + UDP-GlcNAc (+ dTDP-Rha/UDP-Galf) => GL-5 (M00888)
Mycolic acid biosynthesis, meromycolic acid + alpha-carboxyacyl-CoA + trehalose => TMM => TDM/mAGP/GMM (M00887)
UDP-Galf biosynthesis, UDP-Glc => UDP-Galf (M01004)
Meromycolic acid biosynthesis, initiation and elongation FAS II (KasA) (M00885)
GDP-Man biosynthesis, Fru-6P => GDP-Man (M01000)
GDP-D-Rha biosynthesis, GDP-Man => GDP-D-Rha (M01018)
Meromycolic acid biosynthesis, initiation and elongation FAS II (KasA and KasB) (M00886)
